# Nucleotide metabolism - Camponotus floridanus (Florida carpenter ant)
KEGG pathway cfo01232
Organism: Camponotus floridanus (Florida carpenter ant) (Eukaryotes > Animals > Insects > Hymenoptera)
Derived from the reference map by orthology, which does not show that the pathway is active here.
Class: Pathway map

## Deoxyribonucleotide biosynthesis, ADP/GDP/CDP/UDP => dATP/dGTP/dCTP/dUTP (module M00053, complete in this genome)
Step 1: ADP => dADP. dADP + Thioredoxin disulfide + H2O <=> Thioredoxin + ADP (R02017, EC 1.17.4.1). Catalysed by ribonucleoside-diphosphate reductase subunit M1: RnrL (105251228), 105257073; ribonucleoside-diphosphate reductase subunit M2: RnrS (105255837).
Step 2: dADP <=> dATP. ATP + dADP <=> ADP + dATP (R01137, EC 2.7.4.6). Catalysed by nucleoside-diphosphate kinase: nmdyn-D7 (105254048), awd (105255036), 105258694.
Step 3: New starting compound: GDP => dGDP. dGDP + Thioredoxin disulfide + H2O <=> GDP + Thioredoxin (R02019, EC 1.17.4.1). Catalysed by ribonucleoside-diphosphate reductase subunit M1: RnrL, 105257073; ribonucleoside-diphosphate reductase subunit M2: RnrS.
Step 4: dGDP <=> dGTP. ATP + dGDP <=> ADP + dGTP (R01857, EC 2.7.4.6). Catalysed by nucleoside-diphosphate kinase: nmdyn-D7, awd, 105258694.
Step 5: New starting compound: CDP => dCDP. dCDP + Thioredoxin disulfide + H2O <=> Thioredoxin + CDP (R02024, EC 1.17.4.1). Catalysed by ribonucleoside-diphosphate reductase subunit M1: RnrL, 105257073; ribonucleoside-diphosphate reductase subunit M2: RnrS.
Step 6: dCDP <=> dCTP. ATP + dCDP <=> ADP + dCTP (R02326, EC 2.7.4.6). Catalysed by nucleoside-diphosphate kinase: nmdyn-D7, awd, 105258694.
Step 7: New starting compound: UDP <=> dUDP. dUDP + Thioredoxin disulfide + H2O <=> Thioredoxin + UDP (R02018, EC 1.17.4.1). Catalysed by ribonucleoside-diphosphate reductase subunit M1: RnrL, 105257073; ribonucleoside-diphosphate reductase subunit M2: RnrS.
Step 8: dUDP <=> dUTP. ATP + dUDP <=> ADP + dUTP (R02331, EC 2.7.4.6). Catalysed by nucleoside-diphosphate kinase: nmdyn-D7, awd, 105258694.

## Adenine ribonucleotide degradation, AMP => Urate (module M00958, complete in this genome)
Step 1: AMP => IMP. AMP + H2O <=> IMP + Ammonia (R00181, EC 3.5.4.6). Catalysed by AMP deaminase: AMPdeam (105255354).
Step 2: IMP => Inosine. IMP + H2O <=> Inosine + Orthophosphate (R01126, EC 3.1.3.5). Catalysed by 5'-nucleotidase: Nt5b (105249067); 5'-nucleotidase: 105249430.
Step 3: From the substrate of step 1: AMP => Adenosine. AMP + H2O <=> Adenosine + Orthophosphate (R00183, EC 3.1.3.5). Catalysed by 5'-nucleotidase: Nt5b; 5'-nucleotidase: 105249430.
Step 4: Adenosine => Inosine. Adenosine + H2O <=> Inosine + Ammonia (R01560, EC 3.5.4.4). Catalysed by adenosine deaminase CECR1: 105258820.
Step 5: Inosine <=> Hypoxanthine. Inosine + Orthophosphate <=> Hypoxanthine + alpha-D-Ribose 1-phosphate (R01863, EC 2.4.2.1). Catalysed by purine-nucleoside phosphorylase: 105248677.
Step 6: Hypoxanthine => Xanthine. Hypoxanthine + NAD+ + H2O <=> Xanthine + NADH + H+ (R01768, EC 1.17.1.4). Catalysed by xanthine dehydrogenase/oxidase: 105254319, ry (105258610). Alternatively: Hypoxanthine + Oxygen + H2O <=> Xanthine + Hydrogen peroxide (R01769, EC 1.17.3.2). Catalysed by xanthine dehydrogenase/oxidase: 105254319, ry.
Step 7: Xanthine => Urate. Xanthine + NAD+ + H2O <=> Urate + NADH + H+ (R02103, EC 1.17.1.4). Catalysed by xanthine dehydrogenase/oxidase: 105254319, ry. Alternatively: Xanthine + H2O + Oxygen <=> Urate + Hydrogen peroxide (R02107, EC 1.17.3.2). Catalysed by xanthine dehydrogenase/oxidase: 105254319, ry.

## Adenine ribonucleotide biosynthesis, IMP => ADP,ATP (module M00049, complete in this genome)
Step 1: IMP => N6-(1,2-Dicarboxyethyl)-AMP. GTP + IMP + L-Aspartate <=> GDP + Orthophosphate + N6-(1,2-Dicarboxyethyl)-AMP (R01135, EC 6.3.4.4). Catalysed by adenylosuccinate synthase: Adss (105249318).
Step 2: N6-(1,2-Dicarboxyethyl)-AMP => AMP. N6-(1,2-Dicarboxyethyl)-AMP <=> Fumarate + AMP (R01083, EC 4.3.2.2). Catalysed by adenylosuccinate lyase: Adsl (105255680).
Step 3: AMP <=> ADP. ATP + AMP <=> 2 ADP (R00127, EC 2.7.4.3). Catalysed by adenylate kinase: Ak2 (105251581), 105257923, Ak1 (105258438); adenylate kinase: Ak6 (105258116). Alternatively: Nucleoside triphosphate + AMP <=> NDP + ADP (R00333, EC 2.7.4.10). Catalysed by nucleoside-triphosphate--adenylate kinase: Ak3 (105254231).
Step 4: ADP <=> ATP. ATP + NDP <=> ADP + Nucleoside triphosphate (R00331, EC 2.7.4.6). Catalysed by nucleoside-diphosphate kinase: nmdyn-D7, awd, 105258694.

## Guanine ribonucleotide biosynthesis, IMP => GDP,GTP (module M00050, complete in this genome)
Step 1: IMP => Xanthosine 5'-phosphate. IMP + NAD+ + H2O <=> Xanthosine 5'-phosphate + NADH + H+ (R01130, EC 1.1.1.205). Catalysed by IMP dehydrogenase: ras (105249175).
Step 2: Xanthosine 5'-phosphate => GMP. ATP + Xanthosine 5'-phosphate + Ammonia <=> AMP + Diphosphate + GMP (R01230, EC 6.3.5.2). Catalysed by GMP synthase (glutamine-hydrolysing): bur (105257322). Alternatively: ATP + Xanthosine 5'-phosphate + L-Glutamine + H2O <=> AMP + Diphosphate + GMP + L-Glutamate (R01231, EC 6.3.5.2). Catalysed by GMP synthase (glutamine-hydrolysing): bur.
Step 3: GMP <=> GDP. ATP + GMP <=> ADP + GDP (R00332, EC 2.7.4.8). Catalysed by guanylate kinase: 105249181.
Step 4: GDP <=> GTP. ATP + GDP <=> ADP + GTP (R00330, EC 2.7.4.6). Catalysed by nucleoside-diphosphate kinase: nmdyn-D7, awd, 105258694.

## Pyrimidine ribonucleotide biosynthesis, UMP => UDP/UTP,CDP/CTP (module M00052, complete in this genome)
Step 1: UMP <=> UDP. ATP + UMP <=> ADP + UDP (R00158, EC 2.7.4.14). Catalysed by UMP-CMP kinase: Dak1 (105251862).
Step 2: UDP <=> UTP. ATP + UDP <=> ADP + UTP (R00156, EC 2.7.4.6). Catalysed by nucleoside-diphosphate kinase: nmdyn-D7, awd, 105258694.
Step 3: UTP => CTP. ATP + UTP + Ammonia <=> ADP + Orthophosphate + CTP (R00571, EC 6.3.4.2). Catalysed by CTP synthase: Ctps (105252597). Alternatively: ATP + UTP + L-Glutamine + H2O <=> ADP + Orthophosphate + CTP + L-Glutamate (R00573, EC 6.3.4.2). Catalysed by CTP synthase: Ctps.
Step 4: CTP <=> CDP. ATP + CDP <=> ADP + CTP (R00570, EC 2.7.4.6). Catalysed by nucleoside-diphosphate kinase: nmdyn-D7, awd, 105258694.

## Guanine ribonucleotide degradation, GMP => Urate (module M00959, complete in this genome)
Step 1: GMP => Guanosine. GMP + H2O <=> Guanosine + Orthophosphate (R01227, EC 3.1.3.5). Catalysed by 5'-nucleotidase: Nt5b; 5'-nucleotidase: 105249430.
Step 2: Guanosine <=> Guanine. Guanosine + Orthophosphate <=> Guanine + alpha-D-Ribose 1-phosphate (R02147, EC 2.4.2.1). Catalysed by purine-nucleoside phosphorylase: 105248677.
Step 3: Guanine => Xanthine. Guanine + H2O <=> Xanthine + Ammonia (R01676, EC 3.5.4.3). Catalysed by guanine deaminase: 105248509, 105248510, 105248511, 105248512, 105248513, 105248515, 105249113, 105254657, 105255269, 105255270, 109609707.
Step 4: Xanthine => Urate. Reaction R02103 (105254319, ry), as in step 7 of module M00958. Alternatively: Reaction R02107 (105254319, ry), as in step 7 of module M00958.

## Pyrimidine deoxyribonucleotide biosynthesis, UDP => dTTP (module M00938, partly present)
Step 1: UDP <=> dUDP. Reaction R02018 (RnrL, 105257073, RnrS), as in step 7 of module M00053.
Step 2: dUDP <=> dUTP. Reaction R02331 (nmdyn-D7, awd, 105258694), as in step 8 of module M00053.
Step 3: dUTP => dUMP. Reaction R02100. No gene is listed for this step.
Step 4: dUMP => dTMP. dUMP + 5,10-Methylenetetrahydrofolate <=> Dihydrofolate + dTMP (R02101, EC 2.1.1.45). Catalysed by thymidylate synthase: Ts (105258262).
Step 5: dTMP => dTDP. ATP + dTMP <=> ADP + dTDP (R02094, EC 2.7.4.9). Catalysed by dTMP kinase: 105258692.
Step 6: dTDP <=> dTTP. ATP + dTDP <=> ADP + dTTP (R02093, EC 2.7.4.6). Catalysed by nucleoside-diphosphate kinase: nmdyn-D7, awd, 105258694.

## Further reactions
  Adenine <=> AMP. AMP + Diphosphate <=> Adenine + 5-Phospho-alpha-D-ribose 1-diphosphate (R00190, EC 2.4.2.7). Catalysed by adenine phosphoribosyltransferase: Aprt (105251623).
  GDP => GMP. GDP + H2O <=> GMP + Orthophosphate (R00328, EC 3.6.1.6). Catalysed by ectonucleoside triphosphate diphosphohydrolase 5/6: 105258683; soluble calcium-activated nucleotidase 1: 105258280.
  GMP => IMP. IMP + Ammonia + NADP+ <=> GMP + NADPH + H+ (R01134, EC 1.7.1.7). Catalysed by GMP reductase: 105259593.
  Deoxyguanosine => dGMP. ATP + Deoxyguanosine <=> ADP + dGMP (R01967, EC 2.7.1.145). Catalysed by deoxynucleoside kinase: 105248838, dnk (105257645).
  dGMP => Deoxyguanosine. dGMP + H2O <=> Deoxyguanosine + Orthophosphate (R01968, EC 3.1.3.5, 3.1.3.89). Catalysed by 5'-nucleotidase: Nt5b; 5'-deoxynucleotidase: 112637034; 5'-nucleotidase: 105249430.
  Deoxyguanosine <=> Guanine. Deoxyguanosine + Orthophosphate <=> Guanine + 2-Deoxy-D-ribose 1-phosphate (R01969, EC 2.4.2.1). Catalysed by purine-nucleoside phosphorylase: 105248677.
  dGMP <=> dGDP. ATP + dGMP <=> ADP + dGDP (R02090, EC 2.7.4.8). Catalysed by guanylate kinase: 105249181.
  UMP => Uridine. UMP + H2O <=> Uridine + Orthophosphate (R00963, EC 3.1.3.5). Catalysed by 5'-nucleotidase: Nt5b; 5'-nucleotidase: 105249430.
  Uridine => UMP. ATP + Uridine <=> ADP + UMP (R00964, EC 2.7.1.48). Catalysed by uridine kinase: l(2)k01209 (105255727), Uck (105257254).
  Uridine => UMP. GTP + Uridine <=> GDP + UMP (R00968, EC 2.7.1.48). Catalysed by uridine kinase: l(2)k01209, Uck.
  Uridine <=> Uracil. Uridine + Orthophosphate <=> Uracil + alpha-D-Ribose 1-phosphate (R01876, EC 2.4.2.3). Catalysed by uridine phosphorylase: 105252107.
  CMP => Cytidine. CMP + H2O <=> Cytidine + Orthophosphate (R00511, EC 3.1.3.5, 3.1.3.91). Catalysed by 5'-nucleotidase: Nt5b; 5'-nucleotidase: 105249430; 7-methylguanosine nucleotidase: cN-IIIB (105248505).
  Cytidine => CMP. ATP + Cytidine <=> ADP + CMP (R00513, EC 2.7.1.48). Catalysed by uridine kinase: l(2)k01209, Uck.
  CMP <=> CDP. ATP + CMP <=> ADP + CDP (R00512, EC 2.7.4.14). Catalysed by UMP-CMP kinase: Dak1.
  Cytidine => CMP. GTP + Cytidine <=> GDP + CMP (R00517, EC 2.7.1.48). Catalysed by uridine kinase: l(2)k01209, Uck.
  Cytidine => Uridine. Cytidine + H2O <=> Uridine + Ammonia (R01878, EC 3.5.4.5). Catalysed by cytidine deaminase: 105256947.
  dCMP => dUMP. dCMP + H2O <=> dUMP + Ammonia (R01663, EC 3.5.4.12). Catalysed by dCMP deaminase: 105254445.
  dUMP => dUDP. ATP + dUMP <=> ADP + dUDP (R02098, EC 2.7.4.9). Catalysed by dTMP kinase: 105258692.
  dUMP => Deoxyuridine. dUMP + H2O <=> Deoxyuridine + Orthophosphate (R02102, EC 3.1.3.5, 3.1.3.89). Catalysed by 5'-nucleotidase: Nt5b; 5'-deoxynucleotidase: 112637034; 5'-nucleotidase: 105249430.
  Deoxyuridine => dUMP. ATP + Deoxyuridine <=> ADP + dUMP (R02099, EC 2.7.1.145). Catalysed by deoxynucleoside kinase: 105248838, dnk.
  dCMP => Deoxycytidine. dCMP + H2O <=> Deoxycytidine + Orthophosphate (R01664, EC 3.1.3.5, 3.1.3.89). Catalysed by 5'-nucleotidase: Nt5b; 5'-deoxynucleotidase: 112637034; 5'-nucleotidase: 105249430.
  Deoxycytidine => dCMP. ATP + Deoxycytidine <=> ADP + dCMP (R01666, EC 2.7.1.145). Catalysed by deoxynucleoside kinase: 105248838, dnk.
  dCMP <=> dCDP. ATP + dCMP <=> ADP + dCDP (R01665, EC 2.7.4.14). Catalysed by UMP-CMP kinase: Dak1.
  Deoxycytidine => Deoxyuridine. Deoxycytidine + H2O <=> Deoxyuridine + Ammonia (R02485, EC 3.5.4.5). Catalysed by cytidine deaminase: 105256947.
  dTMP => Thymidine. dTMP + H2O <=> Thymidine + Orthophosphate (R01569, EC 3.1.3.5, 3.1.3.89). Catalysed by 5'-nucleotidase: Nt5b; 5'-deoxynucleotidase: 112637034; 5'-nucleotidase: 105249430.
  Thymidine => dTMP. ATP + Thymidine <=> ADP + dTMP (R01567, EC 2.7.1.145). Catalysed by deoxynucleoside kinase: 105248838, dnk.
  Adenosine <=> AMP. ATP + Adenosine <=> ADP + AMP (R00185, EC 2.7.1.20). Catalysed by adenosine kinase: 105251895, Adk2 (105259209).
  Adenosine <=> Adenine. Adenosine + Orthophosphate <=> Adenine + alpha-D-Ribose 1-phosphate (R01561, EC 2.4.2.1). Catalysed by purine-nucleoside phosphorylase: 105248677.
  Xanthosine 5'-phosphate => Xanthosine. Xanthosine 5'-phosphate + H2O <=> Xanthosine + Orthophosphate (R02719, EC 3.1.3.5). Catalysed by 5'-nucleotidase: Nt5b; 5'-nucleotidase: 105249430.
  Xanthosine <=> Xanthine. Xanthosine + Orthophosphate <=> Xanthine + alpha-D-Ribose 1-phosphate (R02297, EC 2.4.2.1). Catalysed by purine-nucleoside phosphorylase: 105248677.
  ATP => ADP. ATP + H2O <=> ADP + Orthophosphate (R00086, EC 3.6.1.15). Catalysed by nucleoside-triphosphatase: 105252351.
  XTP => Xanthosine 5'-phosphate. XTP + H2O <=> Xanthosine 5'-phosphate + Diphosphate (R02720, EC 3.6.1.66). Catalysed by XTP/dITP diphosphohydrolase: 105249933.
  dIDP <=> dITP. ATP + dIDP <=> ADP + dITP (R03530, EC 2.7.4.6). Catalysed by nucleoside-diphosphate kinase: nmdyn-D7, awd, 105258694.
  dITP => 2'-Deoxyinosine 5'-phosphate. dITP + H2O <=> 2'-Deoxyinosine 5'-phosphate + Diphosphate (R03531, EC 3.6.1.66). Catalysed by XTP/dITP diphosphohydrolase: 105249933.
  2'-Deoxyinosine 5'-phosphate => Deoxyinosine. 2'-Deoxyinosine 5'-phosphate + H2O <=> Deoxyinosine + Orthophosphate (R12958, EC 3.1.3.5, 3.1.3.89). Catalysed by 5'-nucleotidase: Nt5b; 5'-deoxynucleotidase: 112637034; 5'-nucleotidase: 105249430.
  Deoxyinosine <=> Hypoxanthine. Deoxyinosine + Orthophosphate <=> Hypoxanthine + 2-Deoxy-D-ribose 1-phosphate (R02748, EC 2.4.2.1). Catalysed by purine-nucleoside phosphorylase: 105248677.
  IDP <=> ITP. ATP + IDP <=> ADP + ITP (R00722, EC 2.7.4.6). Catalysed by nucleoside-diphosphate kinase: nmdyn-D7, awd, 105258694.
  IDP => IMP. IDP + H2O <=> IMP + Orthophosphate (R00961, EC 3.6.1.6). Catalysed by ectonucleoside triphosphate diphosphohydrolase 5/6: 105258683; soluble calcium-activated nucleotidase 1: 105258280.
  dAMP <=> dADP. ATP + dAMP <=> ADP + dADP (R01547, EC 2.7.4.3). Catalysed by adenylate kinase: Ak2, 105257923, Ak1; adenylate kinase: Ak6.
  dAMP => Deoxyadenosine. dAMP + H2O <=> Deoxyadenosine + Orthophosphate (R02088, EC 3.1.3.5, 3.1.3.89). Catalysed by 5'-nucleotidase: Nt5b; 5'-deoxynucleotidase: 112637034; 5'-nucleotidase: 105249430.
  Deoxyadenosine => dAMP. ATP + Deoxyadenosine <=> ADP + dAMP (R02089, EC 2.7.1.145). Catalysed by deoxynucleoside kinase: 105248838, dnk.
  Deoxyadenosine => Deoxyinosine. Deoxyadenosine + H2O <=> Deoxyinosine + Ammonia (R02556, EC 3.5.4.4). Catalysed by adenosine deaminase CECR1: 105258820.
  Deoxyadenosine <=> Adenine. Deoxyadenosine + Orthophosphate <=> Adenine + 2-Deoxy-D-ribose 1-phosphate (R02557, EC 2.4.2.1). Catalysed by purine-nucleoside phosphorylase: 105248677.

## Modules complete in this genome
  Adenine ribonucleotide biosynthesis, IMP => ADP,ATP (M00049)
  Guanine ribonucleotide biosynthesis, IMP => GDP,GTP (M00050)
  Pyrimidine ribonucleotide biosynthesis, UMP => UDP/UTP,CDP/CTP (M00052)
  Deoxyribonucleotide biosynthesis, ADP/GDP/CDP/UDP => dATP/dGTP/dCTP/dUTP (M00053)
  Guanine ribonucleotide degradation, GMP => Urate (M00959)
  Adenine ribonucleotide degradation, AMP => Urate (M00958)
